Pathway: Pinene, camphor and geraniol degradation - Staphylococcus aureus subsp. aureus ED98
KEGG pathway sad00907
Organism: Staphylococcus aureus subsp. aureus ED98 (Prokaryotes > Bacteria > Bacilli > Staphylococcus)
Projected from a reference pathway through KEGG orthologs, so not all of it need apply to this organism.
Class: Metabolism > Metabolism of terpenoids and polyketides

Reactions
* 7-Methyl-3-oxo-6-octenoyl-CoA => 5-Methylhex-4-enoyl-CoA. 7-Methyl-3-oxo-6-octenoyl-CoA + CoA <=> 5-Methylhex-4-enoyl-CoA + Acetyl-CoA (R08091, EC 2.3.1.16). Catalysed by acetyl-CoA acyltransferase: SAAV_0196.
* 5-Methyl-3-oxo-4-hexenoyl-CoA => 3-Methylcrotonyl-CoA. 5-Methyl-3-oxo-4-hexenoyl-CoA + CoA <=> 3-Methylcrotonyl-CoA + Acetyl-CoA (R08095, EC 2.3.1.16). Catalysed by acetyl-CoA acyltransferase: SAAV_0196.
